One subsystem of Lactobacillus plantarum strain P62 (Tjmoutinho/Lactobacillus), a genome-scale metabolic model of Lactiplantibacillus plantarum: 8 reactions and 7 genes.
The model file names no subsystems; reactions are grouped by the subsystem or pathway that their identifiers have in BiGG, VMH, KEGG or MetaCyc, so a group may be only a fragment of its pathway.

1. D-ribulose 5-phosphate formate-lyase (L-3,4-dihydroxybutan-2-one 4-phosphate-forming), EC 4.1.99.12
   D-Ribulose5-phosphate => Formate + H+ + 3-4-dihydroxy-2-butanone4-phosphate  (cytosol)
   Genes: (1590_._331_._peg_._2319 or 1590_._331_._peg_._2781) and (1590_._331_._peg_._2319 or 1590_._331_._peg_._2781)

2. 5-amino-6-(D-ribitylamino)uracil butanedionetransferase, EC 2.5.1.78
   4--1-D-Ribitylamino-5-aminouracil + 3-4-dihydroxy-2-butanone4-phosphate <=> 2 H2O + Phosphate + H+ + 6-7-Dimethyl-8--1-D-ribityllumazine  (cytosol)
   Genes: 1590_._331_._peg_._2780

3. 6,7-Dimethyl-8-(1-D-ribityl)lumazine:6,7-dimethyl-8-(1-D-ribityl)lumazine 2,3-butanediyltransferase, EC 2.5.1.9
   H+ + 2 6-7-Dimethyl-8--1-D-ribityllumazine => Riboflavin + 4--1-D-Ribitylamino-5-aminouracil  (cytosol)
   Genes: 1590_._331_._peg_._2782

4. ATP:riboflavin 5'-phosphotransferase, EC 2.7.1.26
   ATP + Riboflavin <=> ADP + FMN + H+  (cytosol)
   Genes: (1590_._331_._peg_._1553 or 1590_._331_._peg_._903) and (1590_._331_._peg_._1553 or 1590_._331_._peg_._903)

5. ATP:FMN adenylyltransferase, EC 2.7.7.2
   ATP + FMN => PPi + FAD  (cytosol)
   Genes: (1590_._331_._peg_._1553 or 1590_._331_._peg_._903) and (1590_._331_._peg_._1553 or 1590_._331_._peg_._903)

6. GTP 7,8-8,9-dihydrolase (diphosphate-forming), EC 3.5.4.25
   3 H2O + GTP => PPi + Formate + 3 H+ + 2,5-Diamino-6-(5'-phosphoribosylamino)-4-pyrimidineone  (cytosol)
   Genes: 1590_._331_._peg_._2319 or 1590_._331_._peg_._2781

7. 2,5-Diamino-6-hydroxy-4-(5-phosphoribosylamino)-pyrimidine 2-aminohydrolase, EC 3.5.4.26
   H2O + H+ + 2,5-Diamino-6-(5'-phosphoribosylamino)-4-pyrimidineone => NH3 + 5-Amino-6--5-phosphoribosylaminouracil  (cytosol)
   Genes: 1590_._331_._peg_._2783 and 1590_._331_._peg_._2783

8. 5-amino-6-(5-phosphoribitylamino)uracil:NADP+ 1'-oxidoreductase, EC 1.1.1.193
   NADP + 5-Amino-6--5-phosphoribitylaminouracil <=> NADPH + H+ + 5-Amino-6--5-phosphoribosylaminouracil  (cytosol)
   Genes: 1590_._331_._peg_._2783 or 1590_._331_._peg_._2783

Genes: 1590_._331_._peg_._2319, 1590_._331_._peg_._2781, 1590_._331_._peg_._1553, 1590_._331_._peg_._903, 1590_._331_._peg_._2780, 1590_._331_._peg_._2782, 1590_._331_._peg_._2783

Subsystem: Riboflavin metabolism